One subsystem of AGORA2 Campylobacter coli 7 1, a genome-scale metabolic model of Campylobacter coli 7 1, version 2.01: 14 reactions and 16 genes.

reaction | equation | compartment | EC | gene rule | PMID
aldehyde dehydrogenase (aminoacetaldehyde, nad[c]) | Aminoacetaldehyde + H2O + NAD+ <-> Glycine + 2 H+ + NADH | cytosol | 1.2.1.3 | WP_002812504.1 | -
Acetyl-CoA:carbon-dioxide ligase (ADP-forming) | Acetyl-CoA + Carboxybiotin-carboxyl-carrier protein -> Holocarboxylase (biotin covalent bound to Lys residue of apoC) + Malonyl-CoA | cytosol | 6.4.1.2 | CCO4_RS04880 and CCO4_RS07415 | -
acetate kinase | Acetate + ATP <-> Acetyl phosphate + ADP | cytosol | 2.7.2.1 | WP_002812702.1 or CCO4_RS04275 | -
phosphotransacetylase | Acetyl-CoA + phosphate <-> Acetyl phosphate + CoA | cytosol | 2.3.1.8 | WP_002781593.1 or CCO4_RS04270 | -
(R)-Acetoin racemase | (R)-Acetoin <-> (S)-Acetoin | cytosol | - | WP_002780762.1 or CCO4_RS03040 | -
alcohol dehydrogenase (glycerol) | D-Glyceraldehyde + H+ + NADH <-> Glycerol + NAD+ | cytosol | 1.1.1.1 | CCO4_RS04945 or WP_002813227.1 | -
Lactaldehyde Dehydrogenase | H2O + (S)-lactaldehyde + NAD+ -> 2 H+ + L-lactate + NADH | cytosol | 1.2.1.22 | CCO4_RS05630 | -
L-Lactate dehydrogenase, irreversible | 2 Ferricytochrome c + L-lactate -> 2 Ferrocytochrome C + 2 H+ + Pyruvate | cytosol | - | CCO4_RS03680 | -
2-aceto-2-hydroxybutanoate synthase | 2-Oxobutanoate + H+ + Pyruvate -> (S)-2-Aceto-2-hydroxybutanoate + CO2 | cytosol | 2.2.1.6 | FOC43_RS01170 [WP_002777609.1] | -
D-Lactate Dehydrogenase | D-lactate + NAD+ <-> H+ + NADH + Pyruvate | cytosol | 1.1.1.28 | - | -
Pyruvate-flavodoxin oxidoreductase (EC 1.2.7.-) | Acetyl-CoA + CO2 + Reduced ferredoxin <-> CoA + Oxidized ferredoxin + H+ + Pyruvate | cytosol | 1.2.7.1 | CCO4_RS07640 | -
L-Lactate dehydrogenase (ubiquinone) | L-lactate + Ubiquinone-8 -> Pyruvate + Ubiquinol-8 | cytosol | 1.1.2.3 | CCO4_RS03680 | -
L-Lactate dehydrogenase (menaquinone) | L-lactate + Menaquinone 8 -> Menaquinol 8 + Pyruvate | cytosol | 1.1.2.3 | CCO4_RS03680 | -
Malic Enzyme (NADP) | L-malate + NADP+ -> CO2 + NADPH + Pyruvate | cytosol | 1.1.1.40 | CCO4_RS04760 | -

Subsystem: Pyruvate metabolism